Galactose metabolism in Lacticaseibacillus paracasei subsp. paracasei Lpp228
Subsystem of Lactobacillus paracasei subsp. paracasei Lpp228 (Tjmoutinho/Lactobacillus), a genome-scale metabolic model of Lacticaseibacillus paracasei subsp. paracasei Lpp228. It holds 15 reactions and 21 genes.
The model file names no subsystems; reactions are grouped by the subsystem or pathway that their identifiers have in BiGG, VMH, KEGG or MetaCyc, so a group may be only a fragment of its pathway.

- UDP-glucose <-> UDP-galactose in the cytosol. UDPglucose 4-epimerase (EC 5.1.3.2), encoded by 1256205_._3_._peg_._1544 or 1256205_._3_._peg_._1724.
- UTP + D-Galactose 1-phosphate <-> PPi + UDP-galactose in the cytosol. UTP:alpha-D-galactose-1-phosphate uridylyltransferase (EC 2.7.7.10), encoded by 1256205_._3_._peg_._1725.
- H2O + Stachyose -> Galactose + Melitose in the cytosol. a-galactosidase (stachyose) (EC 3.2.1.22), encoded by 1256205_._3_._peg_._1495 or 1256205_._3_._peg_._1652.
- H2O + Melibiose <-> D-Glucose + Galactose in the cytosol. melibiose galactohydrolase (EC 3.2.1.22), encoded by 1256205_._3_._peg_._1495 or 1256205_._3_._peg_._1652.
- ATP + Galactose <-> ADP + H+ + D-Galactose 1-phosphate in the cytosol. ATP:D-galactose 1-phosphotransferase (EC 2.7.1.6), encoded by 1256205_._3_._peg_._1723.
- H2O + Melitose -> Sucrose + Galactose in the cytosol. Raffinose galactohydrolase (EC 3.2.1.22), encoded by 1256205_._3_._peg_._1495 or 1256205_._3_._peg_._1652.
- H2O + Sucrose -> D-Glucose + D-Fructose in the cytosol. sucrose glucohydrolase (EC 3.2.1.10, 3.2.1.20, 3.2.1.48), encoded by 1256205_._3_._peg_._1058 or (1256205_._3_._peg_._1001 or 1256205_._3_._peg_._952).
- H2O + Lactose-6-phosphate -> beta-D-Glucose + 6-Phospho-D-galactose in the cytosol. Lactose 6-phosphate 6-phosphogalactohydrolase (EC 3.2.1.85), encoded by 1256205_._3_._peg_._2839.
- 6-Phospho-D-galactose <-> D-Tagatose 6-phosphate in the cytosol. D-Galactose 6-phosphate ketol-isomerase (EC 5.3.1.26), encoded by 1256205_._3_._peg_._1739 or 1256205_._3_._peg_._1738.
- UTP + D-Tagatose 6-phosphate <-> UDP + H+ + D-Tagatose 1,6-biphosphate in the cytosol. UTP:D-Tagatose 6-phosphate 1-phosphotransferase (EC 2.7.1.11), encoded by 1256205_._3_._peg_._1398.
- CTP + D-Tagatose 6-phosphate <-> H+ + CDP + D-Tagatose 1,6-biphosphate in the cytosol. CTP:D-Tagatose 6-phosphate 1-phosphotransferase (EC 2.7.1.11), encoded by 1256205_._3_._peg_._1398.
- ATP + D-Tagatose 6-phosphate <-> ADP + H+ + D-Tagatose 1,6-biphosphate in the cytosol. ATP:D-tagatose-6-phosphate 1-phosphotransferase (EC 2.7.1.11, 2.7.1.144, 2.7.1.56), encoded by ((1256205_._3_._peg_._1736 or 1256205_._3_._peg_._867) and 1256205_._3_._peg_._2253) or 1256205_._3_._peg_._2685 or 1256205_._3_._peg_._1398 or 1256205_._3_._peg_._1723.
- ITP + D-Tagatose 6-phosphate <-> H+ + IDP + D-Tagatose 1,6-biphosphate in the cytosol. ITP:D-Tagatose 6-phosphate 1-phosphotransferase (EC 2.7.1.11), encoded by 1256205_._3_._peg_._1398.
- D-Tagatose 1,6-biphosphate <-> Glycerone-phosphate + Glyceraldehyde3-phosphate in the cytosol. D-tagatose 1,6-bisphosphate D-glyceraldehyde-3-phosphate-lyase (glycerone-phosphate-forming) (EC 4.1.2.40), encoded by 1256205_._3_._peg_._1737 or 1256205_._3_._peg_._2570 or 1256205_._3_._peg_._2575 or 1256205_._3_._peg_._845.
- H2O + Manninotriose -> Galactose + Melibiose in the cytosol. rxn03838 (EC 3.2.1.22), encoded by 1256205_._3_._peg_._1495 or 1256205_._3_._peg_._1652.

Genes: 1256205_._3_._peg_._1398, 1256205_._3_._peg_._1736, 1256205_._3_._peg_._867, 1256205_._3_._peg_._2253, 1256205_._3_._peg_._2685, 1256205_._3_._peg_._1723, 1256205_._3_._peg_._1544, 1256205_._3_._peg_._1724, 1256205_._3_._peg_._1737, 1256205_._3_._peg_._2570, 1256205_._3_._peg_._2575, 1256205_._3_._peg_._845, 1256205_._3_._peg_._1058, 1256205_._3_._peg_._1001, 1256205_._3_._peg_._952, 1256205_._3_._peg_._1739, 1256205_._3_._peg_._1738, 1256205_._3_._peg_._1495, 1256205_._3_._peg_._1652, 1256205_._3_._peg_._1725, 1256205_._3_._peg_._2839